BC05_53 (blhansen/GEM_method_review): Cell Envelope Biosynthesis
Organism: an organism or community that the file does not name
4 reactions and 7 genes.
The model file names no subsystems; reactions are grouped by the subsystem or pathway that their identifiers have in BiGG, VMH, KEGG or MetaCyc, so a group may be only a fragment of its pathway.

1. glutamine-fructose-6-phosphate transaminase (GF6PTA), EC 2.6.1.16
   D-fructose 6-phosphate(2-) + L-glutamine => D-glucosamine 6-phosphate + L-glutamate(1-)  (cytoplasm)
   Genes: HGNC:4241 or HGNC:4242

2. mannose-1-phosphate guanylyltransferase (GDP) (MAN1PT2), EC 2.7.7.22
   GDP(3-) + proton + D-mannose 1-phosphate => GDP-alpha-D-mannose(2-) + hydrogenphosphate  (cytoplasm)
   Genes: HGNC:22923 or HGNC:22932

3. UDP-N-acetylglucosamine diphosphorylase (UAGDP), EC 2.7.7.23
   2-acetamido-2-deoxy-D-glucopyranose 1-phosphate + proton + UTP(4-) => diphosphate(3-) + UDP-N-acetyl-alpha-D-glucosamine(2-)  (cytoplasm)
   Genes: HGNC:12457 or HGNC:28082

4. UDPglucose 6-dehydrogenase (UDPGD), EC 1.1.1.22
   water + 2 NAD(1-) + UDP-D-glucose(2-) => 3 proton + 2 NADH(2-) + UDP-alpha-D-glucuronate(3-)  (cytoplasm)
   Genes: HGNC:12525